Vitamin B6 metabolism in Alcanivorax borkumensis (strain SK2 / ATCC 700651 / DSM 11573)
Subsystem of Path2Models BMID000000140644, a genome-scale metabolic model of Alcanivorax borkumensis (strain SK2 / ATCC 700651 / DSM 11573). It holds 15 reactions and 12 genes.
The model assigns no subsystems; reactions are grouped by the KEGG pathway of their KEGG reaction, so a group may be only a fragment of its pathway. Arrows are two-way because the pipeline did not curate directions.

1. Pyridoxamine-5'-phosphate:oxygen oxidoreductase (deaminating) (MNXR4532_i), EC 1.4.3.5
   H2O + pyridoxamine 5'-phosphate(1-) + dioxygen <=> NH4(+) + pyridoxal 5'-phosphate + hydrogen peroxide  (intracellular)
   Genes: ABO_0302 or MetaCyc_GHRI_302_MONOMER

2. Pyridoxamine:oxygen oxidoreductase (deaminating) (MNXR14875_i), EC 1.4.3.5
   H2O + dioxygen + pyridoxaminium(1+) <=> NH4(+) + hydrogen peroxide + pyridoxal  (intracellular)
   Genes: ABO_0302

3. Pyridoxine:oxygen oxidoreductase (deaminating) (MNXR4540_i), EC 1.1.3.12, 1.4.3.5
   dioxygen + pyridoxine <=> hydrogen peroxide + pyridoxal  (intracellular)
   Genes: ABO_0302

4. Pyridoxine:NADP+ 4-oxidoreductase (MNXR6914_i), EC 1.1.1.65
   H(+) + pyridoxal + NADPH <=> pyridoxine + NADP(+)  (intracellular)
   Genes: ABO_0302

5. ATP:pyridoxine 5'-phosphotransferase (MNXR4539_i), EC 2.7.1.-, 2.7.1.35
   H(+) + pyridoxine 5'-phosphate(2-) + ADP <=> ATP + pyridoxine  (intracellular)

6. ATP:pyridoxal 5'-phosphotransferase (MNXR4538_i), EC 2.7.1.35
   H(+) + pyridoxal 5'-phosphate + ADP <=> ATP + pyridoxal  (intracellular)

7. Pyridoxine 5-phosphate:oxygen oxidoreductase (MNXR4138_i), EC 1.4.3.5
   dioxygen + pyridoxine 5'-phosphate(2-) <=> pyridoxal 5'-phosphate + hydrogen peroxide  (intracellular)
   Genes: ABO_0302 or MetaCyc_GHRI_302_MONOMER

8. pyridoxine 5'-phosphate synthase (MNXR8716_i), EC 2.6.99.2
   H(+) + 2 H2O + pyridoxine 5'-phosphate(2-) + phosphate <=> 3-ammonio-2-oxopropyl phosphate(1-) + 1-deoxy-D-xylulose 5-phosphate(2-)  (intracellular)
   Genes: ABO_1628 or MetaCyc_GHRI_1668_MONOMER

9. R07406 (MNXR60406_i), EC 1.1.1.262
   2 H(+) + (2S)-2-amino-3-oxo-4-(phosphonatooxy)butanoate <=> 3-ammonio-2-oxopropyl phosphate(1-) + CO(2)  (intracellular)

10. ATP:pyridoxal 5'-phosphotransferase (MNXR4534_i), EC 2.7.1.35
   H(+) + pyridoxamine 5'-phosphate(1-) + ADP <=> ATP + pyridoxaminium(1+)  (intracellular)

11. O-Phospho-4-hydroxy-L-threonine phospho-lyase (adding water) (MNXR239_i), EC 4.2.3.1
   H2O + 4-(phosphonooxy)-L-threonine <=> 4-hydroxy-L-threonine + phosphate  (intracellular)
   Genes: ABO_0807

12. NAD-dependent threonine 4-phosphate dehydrogenase (MNXR56517_i), EC 1.1.1.262
   2 H(+) + NADH(2-) + (2S)-2-amino-3-oxo-4-(phosphonatooxy)butanoate <=> 4-(phosphonooxy)-L-threonine + NAD(+)  (intracellular)
   Genes: ABO_2047 or MetaCyc_GHRI_2094_MONOMER

13. 4-phospho-D-erythronate:NAD+ 2-oxidoreductase (MNXR4160_i), EC 1.1.1.290
   H(+) + NADH(2-) + (R)-3-hydroxy-2-oxo-4-(phosphonatoooxy)butanoate <=> 4-O-phosphonato-D-erythronate(3-) + NAD(+)  (intracellular)
   Genes: ABO_1177 or MetaCyc_GHRI_1204_MONOMER

14. D-erythrose 4-phosphate:NAD+ oxidoreductase (MNXR1822_i), EC 1.2.1.72
   H2O + D-erythrose 4-phosphate(2-) + NAD(+) <=> 2 H(+) + NADH(2-) + 4-O-phosphonato-D-erythronate(3-)  (intracellular)
   Genes: MetaCyc_GHRI_1816_MONOMER

15. O-Phospho-4-hydroxy-L-threonine:2-oxoglutarate aminotransferase (MNXR32039_i), EC 2.6.1.52
   2-oxoglutarate + 4-(phosphonooxy)-L-threonine <=> (R)-3-hydroxy-2-oxo-4-(phosphonatoooxy)butanoate + L-glutamate  (intracellular)
   Genes: ABO_1750 or MetaCyc_GHRI_1790_MONOMER

Genes: ABO_0302, MetaCyc_GHRI_302_MONOMER, ABO_0807, ABO_2047, MetaCyc_GHRI_2094_MONOMER, ABO_1750, MetaCyc_GHRI_1790_MONOMER, ABO_1177, MetaCyc_GHRI_1204_MONOMER, ABO_1628, MetaCyc_GHRI_1668_MONOMER, MetaCyc_GHRI_1816_MONOMER